One subsystem of Path2Models BMID000000142059, a genome-scale metabolic model of Pseudomonas putida ND6: 4 reactions and 11 genes.
The model assigns no subsystems; reactions are grouped by the KEGG pathway of their KEGG reaction, so a group may be only a fragment of its pathway. Arrows are two-way because the pipeline did not curate directions.

- (R)-3-hydroxybutanoate + NAD(+) <=> H(+) + NADH(2-) + acetoacetate in the intracellular. (R)-3-Hydroxybutanoate:NAD+ oxidoreductase (EC 1.1.1.30), encoded by YSA_10414.
- acetoacetate + acetyl-CoA(4-) <=> (3S)-3-hydroxy-3-methylglutaryl-CoA(5-) in the intracellular. (S)-3-hydroxy-3-methylglutaryl-CoA acetoacetate-lyase (acetyl-CoA-forming) (EC 4.1.3.4), encoded by YSA_00082 or YSA_11180.
- acetoacetate + succinyl-CoA(5-) <=> acetoacetyl-CoA(4-) + succinate(2-) in the intracellular. succinyl-CoA:acetoacetate CoA-transferase (EC 2.8.3.5), encoded by YSA_10561 or YSA_10563.
- CoA + acetoacetyl-CoA(4-) <=> 2 acetyl-CoA(4-) in the intracellular. Acetyl-CoA:acetyl-CoA C-acetyltransferase (EC 2.3.1.16, 2.3.1.9), encoded by YSA_01353 or YSA_01683 or YSA_03210 or YSA_06186 or YSA_09377 or YSA_10981.

Genes: YSA_01353, YSA_01683, YSA_03210, YSA_06186, YSA_09377, YSA_10981, YSA_00082, YSA_11180, YSA_10414, YSA_10561, YSA_10563

Subsystem: Synthesis and degradation of ketone bodies